A KEGG organism pathway
Organism: Polaribacter sp. MED152 (Prokaryotes > Bacteria > Bacteroidota > Polaribacter)
Derived from the reference map by orthology, which does not show that the pathway is active here.

## Genes
rpoB (MED152_04810): DNA-directed RNA polymerase beta chain [K03043; EC 2.7.7.6]
rpoC (MED152_04805): DNA-directed RNA polymerase beta' chain [K03046; EC 2.7.7.6]
rpoA (MED152_12609): DNA-directed RNA polymerase, alpha subunit [K03040; EC 2.7.7.6]

This pathway is RNA polymerase - Polaribacter sp. MED152.
KEGG pathway pom03020
Class: Genetic Information Processing > Transcription
